Reactions with no subsystem in Limosilactobacillus reuteri (part 1 of 2)
Subsystem of Lactobacillus reuteri strain 114h (Tjmoutinho/Lactobacillus), a genome-scale metabolic model of Limosilactobacillus reuteri. It holds 274 reactions and 210 genes.

- 24 UDP-glucose + Palmitoyllipoteichoic acid (n=24), linked, unsubstituted ⇌ 24 UDP + Palmitoyllipoteichoic acid (n=24), linked, glucose substituted in the cytosol. palmitoyl-lipoteichoic acid synthesis (n=24), linked, glucose substituted (EC 2.4.1.52), encoded by 1598_._325_._peg_._570 or 1598_._325_._peg_._571.
- → DNA replication in the cytosol. DNA replication, encoded by 1598_._325_._peg_._1069 and 1598_._325_._peg_._1084 and 1598_._325_._peg_._1253 and 1598_._325_._peg_._1338 and 1598_._325_._peg_._1411 and 1598_._325_._peg_._2238 and 1598_._325_._peg_._2243 and 1598_._325_._peg_._2244 and 1598_._325_._peg_._2253 and 1598_._325_._peg_._2267 and 1598_._325_._peg_._2270 and 1598_._325_._peg_._2271 and 1598_._325_._peg_._78 and 1598_._325_._peg_._79 and 1598_._325_._peg_._82 and 1598_._325_._peg_._83 and 1598_._325_._peg_._85 and 1598_._325_._peg_._908 and 1598_._325_._peg_._914.
- 41.2914 ATP + 0.00793966 NAD + 0.00793966 NADP + 0.00793966 CoA + 0.00793966 FAD + 0.00793966 Pyridoxal phosphate + 0.00793966 S-Adenosyl-L-methionine + 0.261005 L-Glutamate + 0.00793966 Heme + 0.00793966 Mn2+ + 0.409331 Glycine + 0.00793966 Zn2+ + 0.267561 L-Alanine + 0.0424026 GTP + 0.323695 L-Lysine + 0.148326 L-Aspartate + 0.00793966 GSH + 0.00793966 Sulfate + 0.193398 L-Arginine + 0.0261242 CTP + 0.261005 L-Glutamine + 0.216753 L-Serine + 0.00793966 TPP + 0.00793966 Cu2+ + 0.113498 L-Methionine + 0.0282247 UTP + 0.00793966 Ca2+ + 0.0544956 L-Tryptophan + 0.176189 L-Phenylalanine + 41.257 H+ + 0.11104 L-Tyrosine + 0.056954 L-Cysteine + 0.00793966 Tetrahydrofolate + 0.00793966 Cl- + 0.34746 L-Leucine + 0.0164726 dATP + 0.00793966 Putrescine + 0.0819482 L-Histidine + 0.161028 L-Proline + 0.148326 L-Asparagine + 0.00793966 Co2+ + 0.307716 L-Valine + 0.186842 L-Threonine + 0.00793966 Calomide + 0.00793966 10-Formyltetrahydrofolate + 0.00793966 K+ + 0.00793966 Riboflavin + 0.0104039 dGTP + 0.00793966 Mg + 0.00793966 Spermidine + 0.270429 L-Isoleucine + 0.00793966 5-Methyltetrahydrofolate + 0.0104039 dCTP + 0.0164726 TTP + 0.00793966 Siroheme + 0.00180606 Bactoprenyl diphosphate + 0.00793966 Fe2+ + 0.00793966 fe3 + 0.00180606 tcam + 0.00793966 ACP + 0.00793966 2-Demethylmenaquinone 8 + 0.00793966 Menaquinone 8 + 0.00858713 phosphatidylethanolamine dioctadecanoyl + 0.00858713 Phosphatidylglycerol dioctadecanoyl + 0.00793966 Ubiquinone-8 + 0.00180606 Peptidoglycan polymer (n subunits) + 0.00180606 glycerol teichoic acid (n=45), linked, unsubstituted + 0.00180606 glycerol teichoic acid (n=45), linked, D-ala substituted + 0.00180606 glycerol teichoic acid (n=45), linked, glucose substituted + 0.00858713 Diisoheptadecanoylphosphatidylethanolamine + 0.00858713 Dianteisoheptadecanoylphosphatidylethanolamine + 0.00858713 Diisoheptadecanoylphosphatidylglycerol + 0.00858713 Dianteisoheptadecanoylphosphatidylglycerol + 0.00180606 Stearoyllipoteichoic acid (n=24), linked, unsubstituted + 0.00180606 Isoheptadecanoyllipoteichoic acid (n=24), linked, unsubstituted + 0.00180606 Anteisoheptadecanoyllipoteichoic acid (n=24), linked, unsubstituted + 0.00180606 Stearoyllipoteichoic acid (n=24), linked, glucose substituted + 0.00180606 Isoheptadecanoyllipoteichoic acid (n=24), linked, glucose substituted + 0.00180606 Anteisoheptadecanoyllipoteichoic acid (n=24), linked, glucose substituted + 0.00180606 Stearoyllipoteichoic acid (n=24), linked, N-acetyl-D-glucosamine + 0.00180606 Isoheptadecanoyllipoteichoic acid (n=24), linked, N-acetyl-D-glucosamine + 0.00180606 Anteisoheptadecanoyllipoteichoic acid (n=24), linked, N-acetyl-D-glucosamine + 0.00180606 Stearoyllipoteichoic acid (n=24), linked, D-alanine substituted + 0.00180606 Isoheptadecanoyllipoteichoic acid (n=24), linked, D-alanine substituted + 0.00180606 Anteisoheptadecanoyllipoteichoic acid (n=24), linked, D-alanine substituted + 0.00858713 Stearoylcardiolipin (B. subtilis) + 0.00858713 Isoheptadecanoylcardiolipin (B. subtilis) + 0.00858713 Anteisoheptadecanoylcardiolipin (B. subtilis) + Protein biosynthesis + DNA replication + RNA transcription → 45.354 H2O + 41.257 ADP + 41.2491 Phosphate + 0.184899 PPi + 0.00793966 Dimethylbenzimidazole + 0.00793966 Cobinamide + Biomass + 0.00793966 apo-ACP + 0.00722423 Peptidoglycan polymer (n-1 subunits) in the cytosol. GramPositiveBiomass auto biomass, no gene assigned.
- Undecaprenyl-diphospho-N-acetylmuramoyl--N-acetylglucosamine-L-ala-D-glu-meso-2-6-diaminopimeloyl-D-ala-D-ala + Peptidoglycan polymer (n-1 subunits) ⇌ Bactoprenyl diphosphate + Peptidoglycan polymer (n subunits) in the cytosol. Peptidoglycan subunit synthesis, encoded by 1598_._325_._peg_._179 or 1598_._325_._peg_._1802.
- Prenol-45n teichoic acid-alanine substituted + Peptidoglycan polymer (n-1 subunits) → H+ + Undecaprenylphosphate + glycerol teichoic acid (n=45), linked, D-ala substituted in the cytosol. Teichoic acid (D-alanine substituted) export (EC 3.6.3.40), no gene assigned.
- Prenol-45n teichoic acid-glucose substituted + Peptidoglycan polymer (n-1 subunits) → H+ + Undecaprenylphosphate + glycerol teichoic acid (n=45), linked, glucose substituted in the cytosol. Teichoic acid (glucose substituted) export (EC 3.6.3.40), no gene assigned.
- Prenol-45n teichoic acid + Peptidoglycan polymer (n-1 subunits) → H+ + Undecaprenylphosphate + glycerol teichoic acid (n=45), linked, unsubstituted in the cytosol. Teichoic acid (unsubstituted) export (EC 3.6.3.40), no gene assigned.
- H2O + gly-asp-L ⇌ Glycine + L-Aspartate in the cytosol. aminopeptidase (EC 3.4.13.18), encoded by 1598_._325_._peg_._1276 or 1598_._325_._peg_._1099.
- H2O + Gly-Phe ⇌ Glycine + L-Phenylalanine in the cytosol. Gly-Phe aminopeptidase (EC 3.4.11.2), encoded by 1598_._325_._peg_._1276 or 1598_._325_._peg_._1099.
- H2O + L-alanylglycine ⇌ Glycine + L-Alanine in the cytosol. aminopeptidase (EC 3.4.13.18), encoded by 1598_._325_._peg_._1276 or 1598_._325_._peg_._1099.
- H2O + Gly-Tyr ⇌ Glycine + L-Tyrosine in the cytosol. Gly-Try aminopeptidase (EC 3.4.11.2), encoded by 1598_._325_._peg_._1276 or 1598_._325_._peg_._1099.
- H2O + Gly-Gln ⇌ Glycine + L-Glutamine in the cytosol. aminopeptidase (EC 3.4.13.18), encoded by 1598_._325_._peg_._1276 or 1598_._325_._peg_._1099.
- H2O + Gly-Cys ⇌ Glycine + L-Cysteine in the cytosol. Gly-Cys aminopeptidase (EC 3.4.11.2), encoded by 1598_._325_._peg_._1276 or 1598_._325_._peg_._1099.
- H2O + gly-glu-L ⇌ L-Glutamate + Glycine in the cytosol. methionyl aminopeptidase, encoded by 1598_._325_._peg_._1276 or 1598_._325_._peg_._1099.
- ATP + L-Glutamate + 10-Formyltetrahydrofolate → ADP + Phosphate + H+ + 10-Formyl-THF-L-glutamate in the cytosol. 10-Formyltetrahydrofolate:L-glutamate ligase (ADP-forming) (EC 6.3.2.12, 6.3.2.17), encoded by (1598_._325_._peg_._171 or 1598_._325_._peg_._1911) and (1598_._325_._peg_._171 or 1598_._325_._peg_._1911).
- H2O + ala-L-glu-L ⇌ L-Glutamate + L-Alanine in the cytosol. methionyl aminopeptidase, encoded by 1598_._325_._peg_._1276 or 1598_._325_._peg_._1099.
- 2-Oxoglutarate + 4-Hydroxy-L-glutamate ⇌ L-Glutamate + 4-Hydroxy-2-oxoglutarate in the cytosol. 4-Hydroxy-L-glutamate:2-oxoglutarate aminotransferase (EC 2.6.1.23), encoded by 1598_._325_._peg_._1277.
- ATP + L-Glutamate + H+ ⇌ ADP + L-Glutamyl 1-phosphate in the cytosol. ATP:L-glutamate 1-phosphotransferase (EC 2.7.2.13), encoded by 1598_._325_._peg_._203.
- H2O + ala-L-Thr-L ⇌ L-Alanine + L-Threonine in the cytosol. methionyl aminopeptidase, encoded by 1598_._325_._peg_._1276 or 1598_._325_._peg_._1099.
- H2O + Ala-Gln ⇌ L-Alanine + L-Glutamine in the cytosol. aminopeptidase (EC 3.4.13.18), encoded by 1598_._325_._peg_._1276 or 1598_._325_._peg_._1099.
- H2O + ala-L-asp-L ⇌ L-Alanine + L-Aspartate in the cytosol. aminopeptidase (EC 3.4.13.18), encoded by 1598_._325_._peg_._1276 or 1598_._325_._peg_._1099.
- H2O + Ala-His ⇌ L-Alanine + L-Histidine in the cytosol. aminopeptidase (EC 3.4.13.18), encoded by 1598_._325_._peg_._1276 or 1598_._325_._peg_._1099.
- H2O + H+ + met-L-ala-L ⇌ L-Alanine + L-Methionine in the cytosol. methionyl aminopeptidase, encoded by 1598_._325_._peg_._1276 or 1598_._325_._peg_._1099.
- H2O + Gly-Met ⇌ Glycine + L-Methionine in the cytosol. aminopeptidase (EC 3.4.13.18), encoded by 1598_._325_._peg_._1276 or 1598_._325_._peg_._1099.
- H2O + Gly-Leu ⇌ Glycine + L-Leucine in the cytosol. Gly-Leu aminopeptidase (EC 3.4.11.2), encoded by 1598_._325_._peg_._1276 or 1598_._325_._peg_._1099.
- H2O + Glycodeoxycholate ⇌ Glycine + Deoxycholate in the cytosol. Glycodeoxycholate amidohydrolase (EC 3.5.1.24), encoded by 1598_._325_._peg_._1408 or 1598_._325_._peg_._159.
- H2O + gly-asn-L ⇌ Glycine + L-Asparagine in the cytosol. methionyl aminopeptidase, encoded by 1598_._325_._peg_._1276 or 1598_._325_._peg_._1099.
- H2O + Taurodeoxycholate ⇌ Taurine + Deoxycholate in the cytosol. Taurodeoxycholate amidohydrolase (EC 3.5.1.24), encoded by 1598_._325_._peg_._1408 or 1598_._325_._peg_._159.
- ATP + L-Tyrosine + L-Cysteine + 1-deoxy-D-xylulose5-phosphate → H2O + CO2 + PPi + AMP + L-Alanine + 2 H+ + 4-Methyl-5--2-phosphoethyl-thiazole + 4-Hydroxy-benzylalcohol in the cytosol. thiazole phosphate synthesis, encoded by 1598_._325_._peg_._264.
- ATP + Guanidinoethyl methyl phosphate ⇌ ADP + H+ + N'-Phosphoguanidinoethyl methyl phosphate in the cytosol. ATP:guanidinoethyyl-methyl-phosphate phosphotransferase (EC 2.7.3.7), encoded by 1598_._325_._peg_._903.
- Succinylbenzoyl-CoA → CoA + 1-4-Dihydroxy-2-naphthoate in the cytosol. O-Succinylbenzoyl-CoA 1,4-dihydroxy-2-naphthoate-lyase (EC 4.1.3.36), encoded by 1598_._325_._peg_._1766.
- ATP + H+ + ribose-5-phosphate ⇌ ADP + Ribose 1,5-bisphosphate in the cytosol. ATP:D-ribose-5-phosphate 1-phosphotransferase (EC 2.7.1.18), encoded by 1598_._325_._peg_._789.
- 24 UDP-glucose + Isopentadecanoyllipoteichoic acid (n=24), linked, unsubstituted ⇌ 24 UDP + Isopentadecanoyllipoteichoic acid (n=24), linked, glucose substituted in the cytosol. isopentadecanoyl-lipoteichoic acid synthesis (n=24), linked, glucose substituted (EC 2.4.1.52), encoded by 1598_._325_._peg_._570 or 1598_._325_._peg_._571.
- CMP-N-acetylneuraminate + GT1a ⇌ CMP + H+ + GQ1 in the cytosol. rxn03463 (EC 2.4.99.8), encoded by 1598_._325_._peg_._1092.
- H2O + LACT ⇌ D-Glucose + Galactose in the cytosol. Lactose galactohydrolase (EC 3.2.1.108, 3.2.1.23), encoded by 1598_._325_._peg_._702 or 1598_._325_._peg_._931 or 1598_._325_._peg_._703 or 1598_._325_._peg_._931.
- H2O + Maltopentaose ⇌ D-Glucose + Maltotetraose in the cytosol. Maltodextrin glucosidase (maltopentaose), encoded by 1598_._325_._peg_._573.
- H2O + Maltohexaose ⇌ D-Glucose + Maltopentaose in the cytosol. Maltodextrin glucosidase (maltohexaose), encoded by 1598_._325_._peg_._573.
- H2O + Maltotetraose ⇌ D-Glucose + Amylotriose in the cytosol. Maltodextrin glucosidase (maltotetraose), encoded by 1598_._325_._peg_._573.
- D-Glucose ⇌ D-Fructose in the cytosol. D-glucose aldose-ketose-isomerase (EC 5.3.1.5), encoded by 1598_._325_._peg_._1199 or 1598_._325_._peg_._1322.
- ATP + D-Fructose ⇌ ADP + H+ + D-fructose-6-phosphate in the cytosol. ATP:D-fructose 6-phosphotransferase (EC 2.7.1.1, 2.7.1.4), encoded by 1598_._325_._peg_._1790.
- ITP + D-fructose-6-phosphate ⇌ H+ + IDP + D-fructose-1,6-bisphosphate in the cytosol. ITP:D-fructose-6-phosphate 1-phosphotransferase (EC 2.7.1.11), encoded by 1598_._325_._peg_._160 or 1598_._325_._peg_._291.
- UTP + D-fructose-6-phosphate ⇌ UDP + H+ + D-fructose-1,6-bisphosphate in the cytosol. UTP:D-fructose-6-phosphate 1-phosphotransferase (EC 2.7.1.11), encoded by 1598_._325_._peg_._160 or 1598_._325_._peg_._291.
- ADP + D-fructose-6-phosphate ⇌ AMP + 2 H+ + D-fructose-1,6-bisphosphate in the cytosol. ADP:D-fructose-6-phosphate 1-phosphotransferase (EC 2.7.1.146), encoded by 1598_._325_._peg_._163 or 1598_._325_._peg_._220.
- CTP + D-fructose-6-phosphate ⇌ H+ + CDP + D-fructose-1,6-bisphosphate in the cytosol. CTP:D-fructose-6-phosphate 1-phosphotransferase (EC 2.7.1.11), encoded by 1598_._325_._peg_._160 or 1598_._325_._peg_._291.
- D-mannose-6-phosphate ⇌ D-fructose-6-phosphate in the cytosol. D-mannose-6-phosphate aldose-ketose-isomerase (EC 5.3.1.8), encoded by 1598_._325_._peg_._1626.
- D-glucose-6-phosphate ⇌ D-fructose-6-phosphate in the cytosol. D-glucose-6-phosphate aldose-ketose-isomerase (EC 5.3.1.9), encoded by 1598_._325_._peg_._1322.
- H2O + D-Fructose 2,6-bisphosphate ⇌ Phosphate + 2 H+ + D-fructose-6-phosphate in the cytosol. beta-D-fructose-2,6-bisphosphate 2-phosphohydrolase (EC 3.1.3.46), encoded by 1598_._325_._peg_._1225.
- H2O + Maltoheptaose ⇌ D-Glucose + Maltohexaose in the cytosol. Maltodextrin glucosidase (maltoheptaose), encoded by 1598_._325_._peg_._573.
- H2O + GA1 ⇌ Galactose + GA2 in the cytosol. Gal-beta1->3GalNAc-beta1->4Gal-beta1->4Glc-beta1->1'Cer galactohydrolase (EC 3.2.1.23), encoded by 1598_._325_._peg_._931.
- ATP + Nucleoside phosphate ⇌ ADP + NDP in the cytosol. ATP:nucleoside-phosphate phosphotransferase (EC 2.7.4.4), encoded by 1598_._325_._peg_._1087 or 1598_._325_._peg_._662.
- 24 ATP + 24 D-Alanine + Myristoyllipoteichoic acid (n=24), linked, unsubstituted → 24 PPi + 24 AMP + 50 H+ + Myristoyllipoteichoic acid (n=24), linked, D-alanine substituted in the cytosol. myristoyl-lipoteichoic acid synthesis (n=24), unlinked, D-alanine substituted, encoded by 1598_._325_._peg_._2173.
- L-Serine + Homocysteine ⇌ H2O + Cystathionine in the cytosol. L-Serine hydro-lyase (adding homocysteine) (EC 4.2.1.22), encoded by 1598_._325_._peg_._1664 or 1598_._325_._peg_._1664.
- S-Adenosyl-L-methionine + Tetrahydropteroyltri-L-glutamate → S-Adenosyl-homocysteine + H+ + 5-Methyltetrahydropteroyltri-L-glutamate in the cytosol. Methyltransferase (EC 2.1.1.-), encoded by 1598_._325_._peg_._1589 or 1598_._325_._peg_._1590.
- S-Adenosyl-L-methionine + Phospholipid olefinic fatty acid ⇌ S-Adenosyl-homocysteine + H+ + Phospholipid methylene fatty acid in the cytosol. S-Adenosyl-L-methionine:unsaturated-phospholipid methyltransferase (methenylating) (EC 2.1.1.16), encoded by 1598_._325_._peg_._937.
- ATP + 1,2-Diacyl-sn-glycerol ditetradec-7-enoyl ⇌ ADP + 1,2-ditetradec-7-enoyl-sn-glycerol 3-phosphate in the cytosol. diacylglycerol kinase (n-C14:1) (EC 2.7.1.107), encoded by 1598_._325_._peg_._2226.
- CTP + 1,2-ditetradec-7-enoyl-sn-glycerol 3-phosphate ⇌ PPi + H+ + CDP-1,2-ditetradec-7-enoylglycerol in the cytosol. CDP-diacylglycerol synthetase (n-C14:1) (EC 2.7.7.41), encoded by 1598_._325_._peg_._2072.
- Glycerol-3-phosphate + CDP-1,2-ditetradec-7-enoylglycerol ⇌ CMP + Phosphatidylglycerophosphate ditetradec-7-enoyl in the cytosol. Phosphatidylglycerol synthase (n-C14:1) (EC 2.7.8.5), encoded by 1598_._325_._peg_._1922.
- ATP + 1,2-Dianteisoheptadecanoyl-sn-glycerol ⇌ ADP + 1,2-dianteisoheptadecanoyl-sn-glycerol 3-phosphate in the cytosol. anteisoheptadecanoyl-Diacylglycerol kinase (EC 2.7.1.107), encoded by 1598_._325_._peg_._2226.
- CTP + 1,2-dianteisoheptadecanoyl-sn-glycerol 3-phosphate ⇌ PPi + H+ + CDP-1,2-dianteisoheptadecanoylglycerol in the cytosol. anteisoheptadecanoyl-phosphatidate cytidylyltransferase (EC 2.7.7.41), encoded by 1598_._325_._peg_._2072.
- Glycerol-3-phosphate + CDP-1,2-dianteisoheptadecanoylglycerol ⇌ CMP + Dianteisoheptadecanoylphosphatidylglycerophosphate in the cytosol. anteisoheptadecanoyl-CDPdiacylglycerol:sn-glycerol-3-phosphate 3-phosphatidyltransferase (EC 2.7.8.5), encoded by 1598_._325_._peg_._1922.
- H2O + Dianteisoheptadecanoylphosphatidylglycerophosphate → Phosphate + H+ + Dianteisoheptadecanoylphosphatidylglycerol in the cytosol. anteisoheptadecanoyl-Phosphatidylglycerophosphate phosphohydrolase (EC 3.1.3.27), no gene assigned.
- 2 Dianteisoheptadecanoylphosphatidylglycerol → Glycerol + Anteisoheptadecanoylcardiolipin (B. subtilis) in the cytosol. anteisoheptadecanoyl-cardiolipin synthase, no gene assigned.
- H2O + Glycerophosphoglycerol ⇌ H+ + Glycerol-3-phosphate + Glycerol in the cytosol. Glycerophosphodiester phosphodiesterase (Glycerophosphoglycerol) (EC 3.1.4.46), encoded by 1598_._325_._peg_._556.
- Glycerol-3-phosphate + CDP-1,2-diisopentadecanoylglycerol ⇌ CMP + Diisopentadecanoylphosphatidylglycerophosphate in the cytosol. isopentadecanoyl-CDPdiacylglycerol:sn-glycerol-3-phosphate 3-phosphatidyltransferase (EC 2.7.8.5), encoded by 1598_._325_._peg_._1922.
- Glycerol-3-phosphate + CDP-1,2-dianteisopentadecanoylglycerol ⇌ CMP + Dianteisopentadecanoylphosphatidylglycerophosphate in the cytosol. anteisopentadecanoyl-CDPdiacylglycerol:sn-glycerol-3-phosphate 3-phosphatidyltransferase (EC 2.7.8.5), encoded by 1598_._325_._peg_._1922.
- Glycerol-3-phosphate + CDP-1,2-dihexadecanoylglycerol ⇌ CMP + Phosphatidylglycerophosphate dihexadecanoyl in the cytosol. Phosphatidylglycerol synthase (n-C16:0) (EC 2.7.8.5), encoded by 1598_._325_._peg_._1922.
- Glycerol-3-phosphate + CDP-1,2-dioctadec-11-enoylglycerol ⇌ CMP + Phosphatidylglycerophosphate dioctadec-11-enoyl in the cytosol. Phosphatidylglycerol synthase (n-C18:1) (EC 2.7.8.5), encoded by 1598_._325_._peg_._1922.
- Glycerol-3-phosphate + CDP-1,2-diisohexadecanoylglycerol ⇌ CMP + Diisohexadecanoylphosphatidylglycerophosphate in the cytosol. isohexadecanoyl-CDPdiacylglycerol:sn-glycerol-3-phosphate 3-phosphatidyltransferase (EC 2.7.8.5), encoded by 1598_._325_._peg_._1922.
- Glycerol-3-phosphate + CDP-1,2-dioctadecanoylglycerol ⇌ CMP + Phosphatidylglycerophosphate dioctadecanoyl in the cytosol. Phosphatidylglycerol synthase (n-C18:0) (EC 2.7.8.5), encoded by 1598_._325_._peg_._1922.
- Glycerol-3-phosphate + CDP-1,2-ditetradecanoylglycerol ⇌ CMP + Phosphatidylglycerophosphate ditetradecanoyl in the cytosol. Phosphatidylglycerol synthase (n-C14:0) (EC 2.7.8.5), encoded by 1598_._325_._peg_._1922.
- Glycerol-3-phosphate + CDP-1,2-diisoheptadecanoylglycerol ⇌ CMP + Diisoheptadecanoylphosphatidylglycerophosphate in the cytosol. isoheptadecanoyl-CDPdiacylglycerol:sn-glycerol-3-phosphate 3-phosphatidyltransferase (EC 2.7.8.5), encoded by 1598_._325_._peg_._1922.
- H2O + Diisoheptadecanoylphosphatidylglycerophosphate → Phosphate + H+ + Diisoheptadecanoylphosphatidylglycerol in the cytosol. isoheptadecanoyl-Phosphatidylglycerophosphate phosphohydrolase (EC 3.1.3.27), no gene assigned.
- 2 Diisoheptadecanoylphosphatidylglycerol → Glycerol + Isoheptadecanoylcardiolipin (B. subtilis) in the cytosol. isoheptadecanoyl-cardiolipin synthase, no gene assigned.
- Glycerol-3-phosphate + CDP-1,2-diisotetradecanoylglycerol ⇌ CMP + Diisotetradecanoylphosphatidylglycerophosphate in the cytosol. isotetradecanoyl-CDPdiacylglycerol:sn-glycerol-3-phosphate 3-phosphatidyltransferase (EC 2.7.8.5), encoded by 1598_._325_._peg_._1922.
- Glycerol-3-phosphate + CDP-1,2-didodecanoylglycerol ⇌ CMP + Phosphatidylglycerophosphate didodecanoyl in the cytosol. Phosphatidylglycerol synthase (n-C12:0) (EC 2.7.8.5), encoded by 1598_._325_._peg_._1922.
- Glycerol-3-phosphate + CDP-1,2-dihexadec-9-enoylglycerol ⇌ CMP + Phosphatidylglycerophosphate dihexadec-9-enoyl in the cytosol. Phosphatidylglycerol synthase (n-C16:1) (EC 2.7.8.5), encoded by 1598_._325_._peg_._1922.
- Glycerol-3-phosphate + fa12coa → CoA + 1-anteisoheptadecanoyl-sn-glycerol 3-phosphate in the cytosol. anteisoheptadecanoyl-glycerol-3-phosphate O-acyltransferase (EC 2.3.1.15), no gene assigned.
- fa12coa + 1-anteisoheptadecanoyl-sn-glycerol 3-phosphate → CoA + H+ + 1,2-dianteisoheptadecanoyl-sn-glycerol 3-phosphate in the cytosol. anteisoheptadecanoyl-1-acylglycerol-3-phosphate O-acyltransferase (EC 2.3.1.51), no gene assigned.
- 2 H+ + Glycerol-3-phosphate + ocdca → H2O + 2-octadecanoyl-sn-glycerol 3-phosphate in the cytosol. Lysophospholipase L2 (2-acylglycerophosphotidate, n-C18:0) (EC 3.1.1.5), no gene assigned.
- H+ + ocdca + 2-octadecanoyl-sn-glycerol 3-phosphate → H2O + 1,2-dioctadecanoyl-sn-glycerol 3-phosphate in the cytosol. Phospholipase A1 (phosphatidate, n-C18:0) (periplasm) (EC 3.1.1.32), no gene assigned.
- CTP + 1,2-dioctadecanoyl-sn-glycerol 3-phosphate ⇌ PPi + H+ + CDP-1,2-dioctadecanoylglycerol in the cytosol. CDP-diacylglycerol synthetase (n-C18:0) (EC 2.7.7.41), encoded by 1598_._325_._peg_._2072.
- ATP + 1,2-Diacyl-sn-glycerol dioctadecanoyl ⇌ ADP + 1,2-dioctadecanoyl-sn-glycerol 3-phosphate in the cytosol. diacylglycerol kinase (n-C18:0) (EC 2.7.1.107), encoded by 1598_._325_._peg_._2226.
- Glycerol-3-phosphate + fa11coa → CoA + 1-isoheptadecanoyl-sn-glycerol 3-phosphate in the cytosol. isoheptadecanoyl-glycerol-3-phosphate O-acyltransferase (EC 2.3.1.15), no gene assigned.
- fa11coa + 1-isoheptadecanoyl-sn-glycerol 3-phosphate → CoA + H+ + 1,2-diisoheptadecanoyl-sn-glycerol 3-phosphate in the cytosol. isoheptadecanoyl-1-acylglycerol-3-phosphate O-acyltransferase (EC 2.3.1.51), no gene assigned.
- ATP + 1,2-Diisoheptadecanoyl-sn-glycerol ⇌ ADP + 1,2-diisoheptadecanoyl-sn-glycerol 3-phosphate in the cytosol. isoheptadecanoyl-Diacylglycerol kinase (EC 2.7.1.107), encoded by 1598_._325_._peg_._2226.
- CTP + 1,2-diisoheptadecanoyl-sn-glycerol 3-phosphate ⇌ PPi + H+ + CDP-1,2-diisoheptadecanoylglycerol in the cytosol. isoheptadecanoyl-phosphatidate cytidylyltransferase (EC 2.7.7.41), encoded by 1598_._325_._peg_._2072.
- L-Serine + CDP-1,2-diisoheptadecanoylglycerol → CMP + 2 H+ + Diisoheptadecanoylphosphatidylserine in the cytosol. isoheptadecanoyl-CDPdiacylglycerol-serine O-phosphatidyltransferase (EC 2.7.8.8), no gene assigned.
- 2 H+ + Diisoheptadecanoylphosphatidylserine → CO2 + Diisoheptadecanoylphosphatidylethanolamine in the cytosol. isoheptadecanoyl-phosphatidylserine decarboxylase (EC 4.1.1.65), no gene assigned.
- L-Serine + CDP-1,2-dianteisoheptadecanoylglycerol → CMP + 2 H+ + Dianteisoheptadecanoylphosphatidylserine in the cytosol. anteisoheptadecanoyl-CDPdiacylglycerol-serine O-phosphatidyltransferase (EC 2.7.8.8), no gene assigned.
- 2 H+ + Dianteisoheptadecanoylphosphatidylserine → CO2 + Dianteisoheptadecanoylphosphatidylethanolamine in the cytosol. anteisoheptadecanoyl-phosphatidylserine decarboxylase (EC 4.1.1.65), no gene assigned.
- H2S2O3 + O-Acetyl-L-serine + trdrd → Acetate + H+ + Sulfite + L-Cysteine + trdox in the cytosol. O3-acetyl-L-serine:thiosulfate 2-amino-2-carboxyethyltransferase (reducing, L-cysteine-forming) (EC 2.5.1.47, 2.5.1.49), encoded by 1598_._325_._peg_._2050.
- Citrate ⇌ Acetate + Oxaloacetate in the cytosol. citrate oxaloacetate-lyase (forming acetate from the pro-S carboxymethyl group of citrate) (EC 4.1.3.6), encoded by 1598_._325_._peg_._324 or 1598_._325_._peg_._323 or 1598_._325_._peg_._325.
- NADH + H+ + 2-Demethylmenaquinone 8 → NAD + 2-Demethylmenaquinol 8 in the cytosol. quinone reductase (EC 1.6.5.2, 1.6.5.3), encoded by 1598_._325_._peg_._1910.
- CMP-N-acetylneuraminate + GD1a ⇌ CMP + H+ + GT1b in the cytosol. rxn03185 (EC 2.4.99.8), encoded by 1598_._325_._peg_._1092.
- NAD + (R)-Mandelate ⇌ NADH + H+ + Benzoylformate in the cytosol. rxn02687 (EC 1.1.1.379, 1.2.1.-), encoded by 1598_._325_._peg_._248.
- H+ + 2-Aryl-2-methylmalonate ⇌ CO2 + 2-Arylpropionate in the cytosol. 2-Aryl-2-methylmalonate carboxy-lyase (EC 4.1.1.76), encoded by 1598_._325_._peg_._1894.
- ATP + Volemulose ⇌ ADP + Sedoheptulose 1-phosphate in the cytosol. ATP:sedoheptulose 1-phosphotransferase (EC 2.7.1.3), encoded by 1598_._325_._peg_._680.
- NADH + 2 H+ + Riboflavin ⇌ NAD + Reduced riboflavin in the cytosol. reduced-riboflavin:NAD+ oxidoreductase (EC 1.5.1.30, 1.5.1.41), encoded by 1598_._325_._peg_._1095 or 1598_._325_._peg_._1592 or 1598_._325_._peg_._1593.
- H+ + ALCTT → CO2 + ACTN in the cytosol. 2-Acetolactate carboxy-lyase (EC 4.1.1.5), encoded by 1598_._325_._peg_._623.
- NAD + TTP ⇌ NADP + H+ + dTDP in the cytosol. NAD kinase (dTTP) (EC 2.7.1.23), encoded by 1598_._325_._peg_._1543.
- H2O + gly-pro-L → Glycine + L-Proline in the cytosol. methionyl aminopeptidase, encoded by 1598_._325_._peg_._1276 or 1598_._325_._peg_._1099.
- L-Lactate + Ubiquinone-8 → Pyruvate + Ubiquinol-8 in the cytosol. lactate oxidation (EC 1.1.2.3), encoded by 1598_._325_._peg_._1267 or 1598_._325_._peg_._176 or 1598_._325_._peg_._1789 or 1598_._325_._peg_._2146 or 1598_._325_._peg_._330 or 1598_._325_._peg_._453 or 1598_._325_._peg_._852.
- TPP + ALCTT ⇌ Pyruvate + 2-Hydroxyethyl-ThPP in the cytosol. 2-Acetolactate pyruvate-lyase (carboxylating) (EC 2.2.1.6), encoded by 1598_._325_._peg_._622.
- ATP + 1,2-Diisopentadecanoyl-sn-glycerol ⇌ ADP + 1,2-diisopentadecanoyl-sn-glycerol 3-phosphate in the cytosol. isopentadecanoyl-Diacylglycerol kinase (EC 2.7.1.107), encoded by 1598_._325_._peg_._2226.
- CTP + 1,2-diisopentadecanoyl-sn-glycerol 3-phosphate ⇌ PPi + H+ + CDP-1,2-diisopentadecanoylglycerol in the cytosol. isopentadecanoyl-phosphatidate cytidylyltransferase (EC 2.7.7.41), encoded by 1598_._325_._peg_._2072.
- H2O + H+ + Biuret ⇌ CO2 + NH3 + Urea in the cytosol. Biuret amidohydrolase (EC 3.5.1.84), encoded by 1598_._325_._peg_._1137 or 1598_._325_._peg_._1237.
- ATP + 1,2-Diacyl-sn-glycerol dioctadec-11-enoyl ⇌ ADP + 1,2-dioctadec-11-enoyl-sn-glycerol 3-phosphate in the cytosol. diacylglycerol kinase (n-C18:1) (EC 2.7.1.107), encoded by 1598_._325_._peg_._2226.
- CTP + 1,2-dioctadec-11-enoyl-sn-glycerol 3-phosphate ⇌ PPi + H+ + CDP-1,2-dioctadec-11-enoylglycerol in the cytosol. CDP-diacylglycerol synthetase (n-C18:1) (EC 2.7.7.41), encoded by 1598_._325_._peg_._2072.
- ATP + 1,2-Diacyl-sn-glycerol dihexadecanoyl ⇌ ADP + 1,2-dihexadecanoyl-sn-glycerol 3-phosphate in the cytosol. diacylglycerol kinase (n-C16:0) (EC 2.7.1.107), encoded by 1598_._325_._peg_._2226.
- CTP + 1,2-dihexadecanoyl-sn-glycerol 3-phosphate ⇌ PPi + H+ + CDP-1,2-dihexadecanoylglycerol in the cytosol. CDP-diacylglycerol synthetase (n-C16:0) (EC 2.7.7.41), encoded by 1598_._325_._peg_._2072.
- 24 ATP + 24 D-Alanine + Isopentadecanoyllipoteichoic acid (n=24), linked, unsubstituted → 24 PPi + 24 AMP + 48 H+ + Isopentadecanoyllipoteichoic acid (n=24), linked, D-alanine substituted in the cytosol. isopentadecanoyl-lipoteichoic acid synthesis (n=24), unlinked, D-alanine substituted, encoded by 1598_._325_._peg_._2173.
- NADH + H+ + 14-methyl-trans-pentadec-2-enoyl-ACP → NAD + 14-methyl-pentadecanoyl-ACP in the cytosol. 14-methyl-trans-pentadec-2-enoyl-ACP:NAD+ oxidoreductase (A-specific) (EC 1.3.1.0), encoded by 1598_._325_._peg_._984 or 1598_._325_._peg_._985.
- ATP + NH3 + Undecaprenyl-diphospho-N-acetylmuramoyl-(N-acetylglucosamine)-L-alanyl-D-glutamyl-L-lysyl-D-alanyl-D-alanine → ADP + Phosphate + H+ + Undecaprenyl-diphospho-N-acetylmuramoyl-(N-acetylglucosamine)-L-alanyl-D-glutaminyl-L-lysyl-D-alanyl-D-alanine in the cytosol. Undecaprenyl-diphospho-N-acetylmuramoyl-(N-acetylglucosamine)- (EC 6.3.1.2), encoded by 1598_._325_._peg_._1115.
- NADH + H+ + 10-methyl-trans-undec-2-enoyl-ACP → NAD + 10-methyl-undecanoyl-ACP in the cytosol. 10-methyl-trans-undec-2-enoyl-ACP:NAD+ oxidoreductase (A-specific) (EC 1.3.1.0), encoded by 1598_._325_._peg_._984 or 1598_._325_._peg_._985.
- Malonyl-acyl-carrierprotein- + 10-methyl-undecanoyl-ACP → CO2 + ACP + 12-methyl-3-oxo-tridecanoyl-ACP in the cytosol. 10-methyl-undecanoyl-ACP:malonyl-[acyl-carrier-protein] C-acyltransferase (decarboxylating) (EC 2.3.1.0), encoded by 1598_._325_._peg_._995 or 1598_._325_._peg_._996 or 1598_._325_._peg_._997.
- Isovaleryl-CoA + ACP → CoA + H+ + isovaleryl-ACP in the cytosol. 3-methylbutanoyl-CoA:[acyl-carrier-protein] transferase (EC 2.3.1.0), no gene assigned.
- Malonyl-acyl-carrierprotein- + isovaleryl-ACP → CO2 + ACP + 5-methyl-3-oxo-hexanoyl-ACP in the cytosol. 3-methylbutanoyl-ACP:malonyl-[acyl-carrier-protein] C-acyltransferase (decarboxylating) (EC 2.3.1.0), encoded by 1598_._325_._peg_._995 or 1598_._325_._peg_._996 or 1598_._325_._peg_._997.
- 2-Methylbutyryl-CoA + ACP → CoA + H+ + 2-methylbutyryl-ACP in the cytosol. 2-methylbutanoyl-CoA:[acyl-carrier-protein] transferase (EC 2.3.1.0), no gene assigned.
- Malonyl-acyl-carrierprotein- + 2-methylbutyryl-ACP → CO2 + ACP + 4-methyl-3-oxo-hexanoyl-ACP in the cytosol. 4-methyl-3-oxo-hexanoyl-ACP:malonyl-[acyl-carrier-protein] C-acyltransferase (decarboxylating) (EC 2.3.1.0), encoded by 1598_._325_._peg_._995 or 1598_._325_._peg_._996 or 1598_._325_._peg_._997.
- 8 H2O + 16 NADP + 7 CO2 + 7 ACP + Octadecanoyl-ACP → 16 NADPH + 15 H+ + Acetoacetyl-ACP + 7 Malonyl-acyl-carrierprotein- in the cytosol. Fatty acid biosynthesis (n-C18:0), no gene assigned.
- Malonyl-acyl-carrierprotein- + 7-methyl-octanoyl-ACP → CO2 + ACP + 9-methyl-3-oxo-decanoyl-ACP in the cytosol. 7-methyl-octanoyl-ACP:malonyl-[acyl-carrier-protein] C-acyltransferase (decarboxylating) (EC 2.3.1.0), encoded by 1598_._325_._peg_._995 or 1598_._325_._peg_._996 or 1598_._325_._peg_._997.
- NADPH + H+ + 9-methyl-3-oxo-decanoyl-ACP → NADP + 9-methyl-3-hydroxy-decanoyl-ACP in the cytosol. 9-methyl-3-oxo-decanoyl-ACP:NADP+ oxidoreductase (EC 1.1.1.0), no gene assigned.
- 9-methyl-3-hydroxy-decanoyl-ACP → H2O + 9-methyl-trans-dec-2-enoyl-ACP in the cytosol. 9-methyl-3-hydroxy-decanoyl-ACP hydro-lyase (EC 4.2.1.0), no gene assigned.
- NADH + H+ + 9-methyl-trans-dec-2-enoyl-ACP → NAD + 9-methyl-decanoyl-ACP in the cytosol. 9-methyl-trans-dec-2-enoyl-ACP:NAD+ oxidoreductase (A-specific) (EC 1.3.1.0), encoded by 1598_._325_._peg_._984 or 1598_._325_._peg_._985.
- Malonyl-acyl-carrierprotein- + 9-methyl-decanoyl-ACP → CO2 + ACP + 11-methyl-3-oxo-dodecanoyl-ACP in the cytosol. 9-methyl-decanoyl-ACP:malonyl-[acyl-carrier-protein] C-acyltransferase (decarboxylating) (EC 2.3.1.0), encoded by 1598_._325_._peg_._995 or 1598_._325_._peg_._996 or 1598_._325_._peg_._997.
- NADPH + H+ + 11-methyl-3-oxo-dodecanoyl-ACP → NADP + 11-methyl-3-hydroxy-dodecanoyl-ACP in the cytosol. 11-methyl-3-oxo-dodecanoyl-ACP:NADP+ oxidoreductase (EC 1.1.1.0), no gene assigned.
- 11-methyl-3-hydroxy-dodecanoyl-ACP → H2O + 11-methyl-trans-dodec-2-enoyl-ACP in the cytosol. 11-methyl-3-hydroxy-dodecanoyl-ACP hydro-lyase (EC 4.2.1.0), no gene assigned.
- NADH + H+ + 11-methyl-trans-dodec-2-enoyl-ACP → NAD + 11-methyl-dodecanoyl-ACP in the cytosol. 11-methyl-trans-dodec-2-enoyl-ACP:NAD+ oxidoreductase (A-specific) (EC 1.3.1.0), encoded by 1598_._325_._peg_._984 or 1598_._325_._peg_._985.
- Malonyl-acyl-carrierprotein- + 11-methyl-dodecanoyl-ACP → CO2 + ACP + 13-methyl-3-oxo-tetra-decanoyl-ACP in the cytosol. 11-methyl-dodecanoyl-ACP:malonyl-[acyl-carrier-protein] C-acyltransferase (decarboxylating) (EC 2.3.1.0), encoded by 1598_._325_._peg_._995 or 1598_._325_._peg_._996 or 1598_._325_._peg_._997.
- NADPH + H+ + 13-methyl-3-oxo-tetra-decanoyl-ACP → NADP + 13-methyl-3-hydroxy-tetra-decanoyl-ACP in the cytosol. 13-methyl-3-oxo-tetra-decanoyl-ACP:NADP+ oxidoreductase (EC 1.1.1.0), no gene assigned.
- 13-methyl-3-hydroxy-tetra-decanoyl-ACP → H2O + 13-methyl-trans-tetra-dec-2-enoyl-ACP in the cytosol. 13-methyl-3-hydroxy-tetra-decanoyl-ACP hydro-lyase (EC 4.2.1.0), no gene assigned.
- NADH + H+ + 13-methyl-trans-tetra-dec-2-enoyl-ACP → NAD + 13-methyl-tetra-decanoyl-ACP in the cytosol. 13-methyl-trans-tetra-dec-2-enoyl-ACP:NAD+ oxidoreductase (A-specific) (EC 1.3.1.0), encoded by 1598_._325_._peg_._984 or 1598_._325_._peg_._985.
- Malonyl-acyl-carrierprotein- + 13-methyl-tetra-decanoyl-ACP → CO2 + ACP + 15-methyl-3-oxo-hexa-decanoyl-ACP in the cytosol. 13-methyl-tetra-decanoyl-ACP:malonyl-[acyl-carrier-protein] C-acyltransferase (decarboxylating) (EC 2.3.1.0), encoded by 1598_._325_._peg_._995 or 1598_._325_._peg_._996 or 1598_._325_._peg_._997.
- NADPH + H+ + 15-methyl-3-oxo-hexa-decanoyl-ACP → NADP + 15-methyl-3-hydroxy-hexa-decanoyl-ACP in the cytosol. 15-methyl-3-oxo-hexa-decanoyl-ACP:NADP+ oxidoreductase (EC 1.1.1.0), no gene assigned.
- 15-methyl-3-hydroxy-hexa-decanoyl-ACP → H2O + 15-methyl-trans-hexa-dec-2-enoyl-ACP in the cytosol. 15-methyl-3-hydroxy-hexa-decanoyl-ACP hydro-lyase (EC 4.2.1.0), no gene assigned.
- NADH + H+ + 15-methyl-trans-hexa-dec-2-enoyl-ACP → NAD + 15-methyl-hexa-decanoyl-ACP in the cytosol. 15-methyl-trans-hexa-dec-2-enoyl-ACP:NAD+ oxidoreductase (A-specific) (EC 1.3.1.0), encoded by 1598_._325_._peg_._984 or 1598_._325_._peg_._985.
- CoA + 2 H+ + 15-methyl-hexa-decanoyl-ACP → fa11coa + ACP in the cytosol. 15-methyl-hexa-decanoyl-ACP:[acyl-carrier-protein] transferase (EC 2.3.1.0), no gene assigned.
- Malonyl-acyl-carrierprotein- + 6-methyl-octanoyl-ACP → CO2 + ACP + 8-methyl-3-oxo-decanoyl-ACP in the cytosol. 6-methyl-octanoyl-ACP:malonyl-[acyl-carrier-protein] C-acyltransferase (decarboxylating) (EC 2.3.1.0), encoded by 1598_._325_._peg_._995 or 1598_._325_._peg_._996 or 1598_._325_._peg_._997.